Path2Models BMID000000142199: Phenylalanine metabolism
Organism: Enterococcus faecalis D32
2 reactions and 3 genes.
The model assigns no subsystems; reactions are grouped by the KEGG pathway of their KEGG reaction, so a group may be only a fragment of its pathway. Arrows are two-way because the pipeline did not curate directions.

reaction | equation | compartment | EC | gene rule | PMID
acetaldehyde:NAD+ oxidoreductase (CoA-acetylating) | H(+) + NADH(2-) + acetyl-CoA(4-) <-> CoA + acetaldehyde + NAD(+) | intracellular | 1.2.1.10 | EFD32_0711 | -
2-phenylacetamide amidohydrolase | H(+) + H2O + 2-phenylacetamide <-> H(+) + NH4(+) + phenylacetate | intracellular | 3.5.1.4 | EFD32_0554 or EFD32_2563 | -